Vancomycin resistance - Methanococcus maripaludis KA1
KEGG pathway mmak01502
Organism: Methanococcus maripaludis KA1 (Prokaryotes > Archaea > Methanobacteriota > Methanococcus)
Genes are placed on KEGG's reference pathway by orthology. The organism may not use every step.
Class: Human Diseases > Drug resistance: antimicrobial

Vancomycin (VCM) is a glycopeptide antibiotic agent that inhibits the synthesis of peptidolgycan in the production of bacterial cell walls. It is active in most Gram-positive bacteria and acts by binding to the D-Ala-D-Ala C-terminus of pentapeptide, thus blocking the addition of subunits to the peptidoglycan backbone. The resistance to VCM was first described among enterococci in the late 1980s in Europe. Subsequently, vancomycin-resistant enteococci (VRE) have been observed in many countries. The genes encoding resistance are carried on plasmids that can tranfer themselves from cell to cell and on tranponsons that can jump from plamids to the chromosome. Up to now, at least six resistance operon types are characterized, namely VanA, VanB, VanC, VanD, VanE and VanG. The VanA and VanB operons are detected on plasmids or in the chromosome, whereas the rest are found in the chromosome. In addition, Streptomyces, which is non-pathogenic, non-glycopeptide-producing actinomycete, also shows high-level resistance to VCM. In Streptomyces, novel genes (vanK and vanJ) are characterized with no counterparts found in the resistance clusters of pathogenic bacteria. The expression of vancomycin resistance pathway is induced by the VanS-VanR two component system, and D-Ala-D-Lac or D-Ala-D-Ser dipsipeptides are formed in place of D-Ala-D-Ala dipeptide. Thus, VCM cannot bind to pentadepsipeptide[D-Lac] or pentadepsipeptide[D-Ser]. The D-Ala-D-Lac variation shows high levels of resistance to VCM, especially in VanA type, wheras the D-Ala-D-Ser variation shows low levels of resistance. The modified pepidoglycan can interact with cross-linking enzymes (PBPs), thus cell wall is successfully formed.

Genes
- alr (MMKA1_17380): alanine racemase [K01775; EC 5.1.1.1]
